Pathway: Virion - Bacteriophage lambda - Escherichia coli O8 IAI1 (commensal)
KEGG pathway ecr03258
Organism: Escherichia coli O8 IAI1 (commensal) (Prokaryotes > Bacteria > Enterobacteria > Escherichia)
Projected from a reference pathway through KEGG orthologs, so not all of it need apply to this organism.
Class: Genetic Information Processing > Information processing in viruses

[Genes]
  E (ECIAI1_0787): Major head coat protein from bacteriophage origin [K26961]
  E (ECIAI1_1583): Major head coat protein from bacteriophage origin [K26961]
  D (ECIAI1_0786): Head decoration protein from bacteriophage origin [K26962]
  D (ECIAI1_1584): Head decoration protein from bacteriophage origin [K26962]
  C (ECIAI1_0785): Minor capsid protein [Contains: Capsid assembly protein NU3] from bacteriophage origin [K21511; EC 3.4.21.-]
  C (ECIAI1_1585): Minor capsid protein C from bacteriophage origin [K21511; EC 3.4.21.-]
  B (ECIAI1_0784): Portal protein; minor capsid protein [Contains: Protein B*] from bacteriophage origin [K26963]
  B (ECIAI1_1586): Portal protein; minor capsid protein [Contains: Protein B*] from bacteriophage origin [K26963]
  W (ECIAI1_0783): Head-to-tail joining protein W (gpW) from bacteriophage origin [K26964]
  W (ECIAI1_1587): Head-to-tail joining protein W (gpW) from bacteriophage origin [K26964]
  A (ECIAI1_1588): Terminase large subunit from bacteriophage origin [K21512; EC 3.1.21.4]
  A (ECIAI1_0782): Terminase large subunit from bacteriophage origin [K21512; EC 3.1.21.4]
  nohB (ECIAI1_0781): DNA packaging protein; DLP12 prophage [K22014]
  nohB (ECIAI1_1589): DNA packaging protein; DLP12 prophage [K22014]
  fI (ECIAI1_0788): DNA packaging protein from bacteriophage origin [K26965]
  fI (ECIAI1_1582): DNA packaging protein from bacteriophage origin [K26965]
  fII (ECIAI1_0789): Tail attachment protein (Minor capsid protein FII) from bacteriophage origin [K26966]
  fII (ECIAI1_1581): Tail attachment protein (Minor capsid protein FII) from bacteriophage origin [K26966]
  ECIAI1_0790: Minor tail protein Z (GpZ) [K26967]
  ECIAI1_1580: Minor tail protein Z (GpZ) [K26967]
  ECIAI1_0791: Minor tail protein U [K26968]
  ECIAI1_1579: Minor tail protein U [K26968]
  ECIAI1_0792: Major tail protein V [K26969]
  ECIAI1_0793: Minor tail protein G [K26970]
  ECIAI1_1577: Minor tail protein G [K26970]
  ECIAI1_0794: Minor tail protein T [K26971]
  ECIAI1_1576: Minor tail protein T [K26971]
  ECIAI1_0795: Minor tail protein precursor H [K26972]
  ECIAI1_1575: Minor tail protein precursor H [K26972]
  ECIAI1_0797: Minor tail protein M [K26973]
  ECIAI1_1574: Minor tail protein M [K26973]
  ECIAI1_0798: Minor tail protein L [K26974]
  ECIAI1_0799: putative tail fiber component K of prophage [K26975]
  ECIAI1_1572: putative tail fiber component K of prophage [K26975]
  ECIAI1_0800: Tail assembly protein I [K26976]
  ECIAI1_1571: Tail assembly protein I [K26976]
  tfaQ (ECIAI1_1565): putative tail fibre chaperone; Qin prophage [K26980]
